S73_minglc_871_04-11-2021 (andreas-wagner-uzh/community-assembly-2022): Porphyrin and chlorophyll metabolism
Organism: an organism or community that the file does not name
5 reactions.
The model file names no subsystems; reactions are grouped by the subsystem or pathway that their identifiers have in BiGG, VMH, KEGG or MetaCyc, so a group may be only a fragment of its pathway.

- H2O + 4 ppbng -> 4 NH3 + Hydroxymethylbilane in the cytosol. Porphobilinogen ammonia-lyase (polymerizing), no gene assigned.
- S-Adenosyl-L-methionine + Cobalt-precorrin 6B -> S-Adenosyl-homocysteine + Cobalt-precorrin 7 in the cytosol. rxn07588, no gene assigned.
- ATP + cbl1 -> adocbl + Triphosphate in the cytosol. ATP:cob(I)alamin Co-beta-adenosyltransferase, no gene assigned.
- NADH + H+ + Biliverdin -> NAD + Bilirubin in the cytosol. Bilirubin:NAD+ oxidoreductase, no gene assigned.
- O2 + 2 Bilirubin -> 2 H2O + 2 Biliverdin in the cytosol. Bilirubin:oxygen oxidoreductase, no gene assigned.